One subsystem of genome-scale metabolic model for Pseudomonas aeruginosa PAO1 (medeirosfilho1/Integration-paeruginosa), a genome-scale metabolic model of Pseudomonas aeruginosa PAO1: 1187 reactions and 48 genes (part 11 of 19).

reaction | equation | compartment | EC | gene rule | PMID
Lipid A GlcNI C3 C10:0(3-OH) hydrolysis | H2O [periplasm] + Pseudomonas aeruginosa LPS common antigen||modified Lipid A|GlcNI-C2-C12:0-secondary-C12:0(2-OH)|GlcNI-C3-C10:0|GlcNII-C2prime-C12:0-secondary-C12:0(2-OH)|GlcNII-C3prime-C10:0-secondary-C16:0|GlcNI-C1-AraN GlcNII-C1prime-AraN [extracellular] -> H+ [periplasm] + Pseudomonas aeruginosa LPS common antigen||modified Lipid A|GlcNI-C2-C12:0-secondary-C12:0(2-OH)|GlcNI-C3|GlcNII-C2prime-C12:0-secondary-C12:0(2-OH)|GlcNII-C3prime-C10:0-secondary-C16:0|GlcNI-C1-AraN GlcNII-C1prime-AraN [extracellular] + (R)-3-hydroxydecanoate [periplasm] | several | - | pagL | -
Lipid A GlcNII C3-prime palmitoyltransferase (PG, outer leaflet of ourter membrane) | Phosphatidylglycerol dihexadecanoyl [periplasm] + Pseudomonas aeruginosa LPS common antigen||modified Lipid A|GlcNI-C2-C12:0-secondary-C12:0(2-OH)|GlcNI-C3-C10:0|GlcNII-C2prime-C12:0-secondary-C12:0(2-OH)|GlcNII-C3prime-C10:0|GlcNI-C1-AraN GlcNII-C1prime-AraN [extracellular] -> 2-Acyl-sn-glycero-3-phosphoglycerol hexadecanoyl [periplasm] + Pseudomonas aeruginosa LPS common antigen||modified Lipid A|GlcNI-C2-C12:0-secondary-C12:0(2-OH)|GlcNI-C3-C10:0|GlcNII-C2prime-C12:0-secondary-C12:0(2-OH)|GlcNII-C3prime-C10:0-secondary-C16:0|GlcNI-C1-AraN GlcNII-C1prime-AraN [extracellular] | several | - | PA1343 | -
Lipid A GlcNII C3-prime palmitoyltransferase (PC, outer leaflet of ourter membrane) | Pseudomonas aeruginosa LPS common antigen||modified Lipid A|GlcNI-C2-C12:0-secondary-C12:0(2-OH)|GlcNI-C3-C10:0|GlcNII-C2prime-C12:0-secondary-C12:0(2-OH)|GlcNII-C3prime-C10:0|GlcNI-C1-AraN GlcNII-C1prime-AraN [extracellular] + 1,2-Dihexadecanoyl-sn-glycero-3-phosphocholine [periplasm] -> Pseudomonas aeruginosa LPS common antigen||modified Lipid A|GlcNI-C2-C12:0-secondary-C12:0(2-OH)|GlcNI-C3-C10:0|GlcNII-C2prime-C12:0-secondary-C12:0(2-OH)|GlcNII-C3prime-C10:0-secondary-C16:0|GlcNI-C1-AraN GlcNII-C1prime-AraN [extracellular] + 2-Acyl-sn-glycero-3-phosphocholine hexadecanoyl [periplasm] | several | - | PA1343 | -
Lipid A GlcNII C3-prime palmitoyltransferase (PE, outer leaflet of ourter membrane) | phosphatidylethanolamine dihexadecanoyl [periplasm] + Pseudomonas aeruginosa LPS common antigen||modified Lipid A|GlcNI-C2-C12:0-secondary-C12:0|GlcNI-C3-C10:0|GlcNII-C2prime-C12:0-secondary-C12:0(2-OH)|GlcNII-C3prime-C10:0|GlcNI-C1-AraN GlcNII-C1prime-AraN [extracellular] -> 2-Acyl-sn-glycero-3-phosphoethanolamine (n-C16:0) [periplasm] + Pseudomonas aeruginosa LPS common antigen||modified Lipid A|GlcNI-C2-C12:0-secondary-C12:0|GlcNI-C3-C10:0|GlcNII-C2prime-C12:0-secondary-C12:0(2-OH)|GlcNII-C3prime-C10:0-secondary-C16:0|GlcNI-C1-AraN GlcNII-C1prime-AraN [extracellular] | several | - | PA1343 | -
Lipid A GlcNI C3 C10:0(3-OH) hydrolysis | H2O [periplasm] + Pseudomonas aeruginosa LPS common antigen||modified Lipid A|GlcNI-C2-C12:0-secondary-C12:0|GlcNI-C3-C10:0|GlcNII-C2prime-C12:0-secondary-C12:0(2-OH)|GlcNII-C3prime-C10:0-secondary-C16:0|GlcNI-C1-AraN GlcNII-C1prime-AraN [extracellular] -> H+ [periplasm] + Pseudomonas aeruginosa LPS common antigen||modified Lipid A|GlcNI-C2-C12:0-secondary-C12:0|GlcNI-C3|GlcNII-C2prime-C12:0-secondary-C12:0(2-OH)|GlcNII-C3prime-C10:0-secondary-C16:0|GlcNI-C1-AraN GlcNII-C1prime-AraN [extracellular] + (R)-3-hydroxydecanoate [periplasm] | several | - | pagL | -
Lipid A GlcNII C3-prime palmitoyltransferase (PG, outer leaflet of ourter membrane) | Phosphatidylglycerol dihexadecanoyl [periplasm] + Pseudomonas aeruginosa LPS common antigen||modified Lipid A|GlcNI-C2-C12:0-secondary-C12:0|GlcNI-C3-C10:0|GlcNII-C2prime-C12:0-secondary-C12:0(2-OH)|GlcNII-C3prime-C10:0|GlcNI-C1-AraN GlcNII-C1prime-AraN [extracellular] -> 2-Acyl-sn-glycero-3-phosphoglycerol hexadecanoyl [periplasm] + Pseudomonas aeruginosa LPS common antigen||modified Lipid A|GlcNI-C2-C12:0-secondary-C12:0|GlcNI-C3-C10:0|GlcNII-C2prime-C12:0-secondary-C12:0(2-OH)|GlcNII-C3prime-C10:0-secondary-C16:0|GlcNI-C1-AraN GlcNII-C1prime-AraN [extracellular] | several | - | PA1343 | -
Lipid A GlcNII C3-prime palmitoyltransferase (PC, outer leaflet of ourter membrane) | Pseudomonas aeruginosa LPS common antigen||modified Lipid A|GlcNI-C2-C12:0-secondary-C12:0|GlcNI-C3-C10:0|GlcNII-C2prime-C12:0-secondary-C12:0(2-OH)|GlcNII-C3prime-C10:0|GlcNI-C1-AraN GlcNII-C1prime-AraN [extracellular] + 1,2-Dihexadecanoyl-sn-glycero-3-phosphocholine [periplasm] -> Pseudomonas aeruginosa LPS common antigen||modified Lipid A|GlcNI-C2-C12:0-secondary-C12:0|GlcNI-C3-C10:0|GlcNII-C2prime-C12:0-secondary-C12:0(2-OH)|GlcNII-C3prime-C10:0-secondary-C16:0|GlcNI-C1-AraN GlcNII-C1prime-AraN [extracellular] + 2-Acyl-sn-glycero-3-phosphocholine hexadecanoyl [periplasm] | several | - | PA1343 | -
Lipid A GlcNII C3-prime palmitoyltransferase (PE, outer leaflet of ourter membrane) | phosphatidylethanolamine dihexadecanoyl [periplasm] + Pseudomonas aeruginosa LPS common antigen||modified Lipid A|GlcNI-C2-C12:0-secondary-C12:0(2-OH)|GlcNI-C3-C10:0|GlcNII-C2prime-C12:0-secondary-C12:0|GlcNII-C3prime-C10:0|GlcNI-C1-AraN [extracellular] -> 2-Acyl-sn-glycero-3-phosphoethanolamine (n-C16:0) [periplasm] + Pseudomonas aeruginosa LPS common antigen||modified Lipid A|GlcNI-C2-C12:0-secondary-C12:0(2-OH)|GlcNI-C3-C10:0|GlcNII-C2prime-C12:0-secondary-C12:0|GlcNII-C3prime-C10:0-secondary-C16:0|GlcNI-C1-AraN [extracellular] | several | - | PA1343 | -
Lipid A GlcNI C3 C10:0(3-OH) hydrolysis | H2O [periplasm] + Pseudomonas aeruginosa LPS common antigen||modified Lipid A|GlcNI-C2-C12:0-secondary-C12:0(2-OH)|GlcNI-C3-C10:0|GlcNII-C2prime-C12:0-secondary-C12:0|GlcNII-C3prime-C10:0-secondary-C16:0|GlcNI-C1-AraN [extracellular] -> H+ [periplasm] + Pseudomonas aeruginosa LPS common antigen||modified Lipid A|GlcNI-C2-C12:0-secondary-C12:0(2-OH)|GlcNI-C3|GlcNII-C2prime-C12:0-secondary-C12:0|GlcNII-C3prime-C10:0-secondary-C16:0|GlcNI-C1-AraN [extracellular] + (R)-3-hydroxydecanoate [periplasm] | several | - | pagL | -
Lipid A GlcNII C3-prime palmitoyltransferase (PG, outer leaflet of ourter membrane) | Phosphatidylglycerol dihexadecanoyl [periplasm] + Pseudomonas aeruginosa LPS common antigen||modified Lipid A|GlcNI-C2-C12:0-secondary-C12:0(2-OH)|GlcNI-C3-C10:0|GlcNII-C2prime-C12:0-secondary-C12:0|GlcNII-C3prime-C10:0|GlcNI-C1-AraN [extracellular] -> 2-Acyl-sn-glycero-3-phosphoglycerol hexadecanoyl [periplasm] + Pseudomonas aeruginosa LPS common antigen||modified Lipid A|GlcNI-C2-C12:0-secondary-C12:0(2-OH)|GlcNI-C3-C10:0|GlcNII-C2prime-C12:0-secondary-C12:0|GlcNII-C3prime-C10:0-secondary-C16:0|GlcNI-C1-AraN [extracellular] | several | - | PA1343 | -
Lipid A GlcNII C3-prime palmitoyltransferase (PC, outer leaflet of ourter membrane) | Pseudomonas aeruginosa LPS common antigen||modified Lipid A|GlcNI-C2-C12:0-secondary-C12:0(2-OH)|GlcNI-C3-C10:0|GlcNII-C2prime-C12:0-secondary-C12:0|GlcNII-C3prime-C10:0|GlcNI-C1-AraN [extracellular] + 1,2-Dihexadecanoyl-sn-glycero-3-phosphocholine [periplasm] -> Pseudomonas aeruginosa LPS common antigen||modified Lipid A|GlcNI-C2-C12:0-secondary-C12:0(2-OH)|GlcNI-C3-C10:0|GlcNII-C2prime-C12:0-secondary-C12:0|GlcNII-C3prime-C10:0-secondary-C16:0|GlcNI-C1-AraN [extracellular] + 2-Acyl-sn-glycero-3-phosphocholine hexadecanoyl [periplasm] | several | - | PA1343 | -
Lipid A GlcNII C3-prime palmitoyltransferase (PE, outer leaflet of ourter membrane) | phosphatidylethanolamine dihexadecanoyl [periplasm] + Pseudomonas aeruginosa LPS common antigen||modified Lipid A|GlcNI-C2-C12:0-secondary-C12:0|GlcNI-C3-C10:0|GlcNII-C2prime-C12:0|GlcNII-C3prime-C10:0|no AraN [extracellular] -> 2-Acyl-sn-glycero-3-phosphoethanolamine (n-C16:0) [periplasm] + Pseudomonas aeruginosa LPS common antigen||modified Lipid A|GlcNI-C2-C12:0-secondary-C12:0|GlcNI-C3-C10:0|GlcNII-C2prime-C12:0|GlcNII-C3prime-C10:0-secondary-C16:0|no AraN [extracellular] | several | - | PA1343 | -
Lipid A GlcNI C3 C10:0(3-OH) hydrolysis | H2O [periplasm] + Pseudomonas aeruginosa LPS common antigen||modified Lipid A|GlcNI-C2-C12:0-secondary-C12:0|GlcNI-C3-C10:0|GlcNII-C2prime-C12:0|GlcNII-C3prime-C10:0-secondary-C16:0|no AraN [extracellular] -> H+ [periplasm] + Pseudomonas aeruginosa LPS common antigen||modified Lipid A|GlcNI-C2-C12:0-secondary-C12:0|GlcNI-C3|GlcNII-C2prime-C12:0|GlcNII-C3prime-C10:0-secondary-C16:0|no AraN [extracellular] + (R)-3-hydroxydecanoate [periplasm] | several | - | pagL | -
Lipid A GlcNII C3-prime palmitoyltransferase (PG, outer leaflet of ourter membrane) | Phosphatidylglycerol dihexadecanoyl [periplasm] + Pseudomonas aeruginosa LPS common antigen||modified Lipid A|GlcNI-C2-C12:0-secondary-C12:0|GlcNI-C3-C10:0|GlcNII-C2prime-C12:0|GlcNII-C3prime-C10:0|no AraN [extracellular] -> 2-Acyl-sn-glycero-3-phosphoglycerol hexadecanoyl [periplasm] + Pseudomonas aeruginosa LPS common antigen||modified Lipid A|GlcNI-C2-C12:0-secondary-C12:0|GlcNI-C3-C10:0|GlcNII-C2prime-C12:0|GlcNII-C3prime-C10:0-secondary-C16:0|no AraN [extracellular] | several | - | PA1343 | -
Lipid A GlcNII C3-prime palmitoyltransferase (PC, outer leaflet of ourter membrane) | Pseudomonas aeruginosa LPS common antigen||modified Lipid A|GlcNI-C2-C12:0-secondary-C12:0|GlcNI-C3-C10:0|GlcNII-C2prime-C12:0|GlcNII-C3prime-C10:0|no AraN [extracellular] + 1,2-Dihexadecanoyl-sn-glycero-3-phosphocholine [periplasm] -> Pseudomonas aeruginosa LPS common antigen||modified Lipid A|GlcNI-C2-C12:0-secondary-C12:0|GlcNI-C3-C10:0|GlcNII-C2prime-C12:0|GlcNII-C3prime-C10:0-secondary-C16:0|no AraN [extracellular] + 2-Acyl-sn-glycero-3-phosphocholine hexadecanoyl [periplasm] | several | - | PA1343 | -
Lipid A GlcNII C3-prime palmitoyltransferase (PE, outer leaflet of ourter membrane) | phosphatidylethanolamine dihexadecanoyl [periplasm] + Pseudomonas aeruginosa LPS common antigen||modified Lipid A|GlcNI-C2-C12:0-secondary-C12:0(2-OH)|GlcNI-C3-C10:0|GlcNII-C2prime-C12:0-secondary-C12:0(2-OH)|GlcNII-C3prime-C10:0|no AraN [extracellular] -> 2-Acyl-sn-glycero-3-phosphoethanolamine (n-C16:0) [periplasm] + Pseudomonas aeruginosa LPS common antigen||modified Lipid A|GlcNI-C2-C12:0-secondary-C12:0(2-OH)|GlcNI-C3-C10:0|GlcNII-C2prime-C12:0-secondary-C12:0(2-OH)|GlcNII-C3prime-C10:0-secondary-C16:0|no AraN [extracellular] | several | - | PA1343 | -
Lipid A GlcNI C3 C10:0(3-OH) hydrolysis | H2O [periplasm] + Pseudomonas aeruginosa LPS common antigen||modified Lipid A|GlcNI-C2-C12:0-secondary-C12:0(2-OH)|GlcNI-C3-C10:0|GlcNII-C2prime-C12:0-secondary-C12:0(2-OH)|GlcNII-C3prime-C10:0-secondary-C16:0|no AraN [extracellular] -> H+ [periplasm] + Pseudomonas aeruginosa LPS common antigen||modified Lipid A|GlcNI-C2-C12:0-secondary-C12:0(2-OH)|GlcNI-C3|GlcNII-C2prime-C12:0-secondary-C12:0(2-OH)|GlcNII-C3prime-C10:0-secondary-C16:0|no AraN [extracellular] + (R)-3-hydroxydecanoate [periplasm] | several | - | pagL | -
Lipid A GlcNII C3-prime palmitoyltransferase (PG, outer leaflet of ourter membrane) | Phosphatidylglycerol dihexadecanoyl [periplasm] + Pseudomonas aeruginosa LPS common antigen||modified Lipid A|GlcNI-C2-C12:0-secondary-C12:0(2-OH)|GlcNI-C3-C10:0|GlcNII-C2prime-C12:0-secondary-C12:0(2-OH)|GlcNII-C3prime-C10:0|no AraN [extracellular] -> 2-Acyl-sn-glycero-3-phosphoglycerol hexadecanoyl [periplasm] + Pseudomonas aeruginosa LPS common antigen||modified Lipid A|GlcNI-C2-C12:0-secondary-C12:0(2-OH)|GlcNI-C3-C10:0|GlcNII-C2prime-C12:0-secondary-C12:0(2-OH)|GlcNII-C3prime-C10:0-secondary-C16:0|no AraN [extracellular] | several | - | PA1343 | -
Lipid A GlcNII C3-prime palmitoyltransferase (PC, outer leaflet of ourter membrane) | Pseudomonas aeruginosa LPS common antigen||modified Lipid A|GlcNI-C2-C12:0-secondary-C12:0(2-OH)|GlcNI-C3-C10:0|GlcNII-C2prime-C12:0-secondary-C12:0(2-OH)|GlcNII-C3prime-C10:0|no AraN [extracellular] + 1,2-Dihexadecanoyl-sn-glycero-3-phosphocholine [periplasm] -> Pseudomonas aeruginosa LPS common antigen||modified Lipid A|GlcNI-C2-C12:0-secondary-C12:0(2-OH)|GlcNI-C3-C10:0|GlcNII-C2prime-C12:0-secondary-C12:0(2-OH)|GlcNII-C3prime-C10:0-secondary-C16:0|no AraN [extracellular] + 2-Acyl-sn-glycero-3-phosphocholine hexadecanoyl [periplasm] | several | - | PA1343 | -
Lipid A GlcNII C3-prime palmitoyltransferase (PE, outer leaflet of ourter membrane) | phosphatidylethanolamine dihexadecanoyl [periplasm] + Pseudomonas aeruginosa LPS common antigen||modified Lipid A|GlcNI-C2-C12:0-secondary-C12:0(2-OH)|GlcNI-C3-C10:0|GlcNII-C2prime-C12:0|GlcNII-C3prime-C10:0|GlcNI-C1-AraN GlcNII-C1prime-AraN [extracellular] -> 2-Acyl-sn-glycero-3-phosphoethanolamine (n-C16:0) [periplasm] + Pseudomonas aeruginosa LPS common antigen||modified Lipid A|GlcNI-C2-C12:0-secondary-C12:0(2-OH)|GlcNI-C3-C10:0|GlcNII-C2prime-C12:0|GlcNII-C3prime-C10:0-secondary-C16:0|GlcNI-C1-AraN GlcNII-C1prime-AraN [extracellular] | several | - | PA1343 | -
Lipid A GlcNI C3 C10:0(3-OH) hydrolysis | H2O [periplasm] + Pseudomonas aeruginosa LPS common antigen||modified Lipid A|GlcNI-C2-C12:0-secondary-C12:0(2-OH)|GlcNI-C3-C10:0|GlcNII-C2prime-C12:0|GlcNII-C3prime-C10:0-secondary-C16:0|GlcNI-C1-AraN GlcNII-C1prime-AraN [extracellular] -> H+ [periplasm] + Pseudomonas aeruginosa LPS common antigen||modified Lipid A|GlcNI-C2-C12:0-secondary-C12:0(2-OH)|GlcNI-C3|GlcNII-C2prime-C12:0|GlcNII-C3prime-C10:0-secondary-C16:0|GlcNI-C1-AraN GlcNII-C1prime-AraN [extracellular] + (R)-3-hydroxydecanoate [periplasm] | several | - | pagL | -
Lipid A GlcNII C3-prime palmitoyltransferase (PG, outer leaflet of ourter membrane) | Phosphatidylglycerol dihexadecanoyl [periplasm] + Pseudomonas aeruginosa LPS common antigen||modified Lipid A|GlcNI-C2-C12:0-secondary-C12:0(2-OH)|GlcNI-C3-C10:0|GlcNII-C2prime-C12:0|GlcNII-C3prime-C10:0|GlcNI-C1-AraN GlcNII-C1prime-AraN [extracellular] -> 2-Acyl-sn-glycero-3-phosphoglycerol hexadecanoyl [periplasm] + Pseudomonas aeruginosa LPS common antigen||modified Lipid A|GlcNI-C2-C12:0-secondary-C12:0(2-OH)|GlcNI-C3-C10:0|GlcNII-C2prime-C12:0|GlcNII-C3prime-C10:0-secondary-C16:0|GlcNI-C1-AraN GlcNII-C1prime-AraN [extracellular] | several | - | PA1343 | -
Lipid A GlcNII C3-prime palmitoyltransferase (PC, outer leaflet of ourter membrane) | Pseudomonas aeruginosa LPS common antigen||modified Lipid A|GlcNI-C2-C12:0-secondary-C12:0(2-OH)|GlcNI-C3-C10:0|GlcNII-C2prime-C12:0|GlcNII-C3prime-C10:0|GlcNI-C1-AraN GlcNII-C1prime-AraN [extracellular] + 1,2-Dihexadecanoyl-sn-glycero-3-phosphocholine [periplasm] -> Pseudomonas aeruginosa LPS common antigen||modified Lipid A|GlcNI-C2-C12:0-secondary-C12:0(2-OH)|GlcNI-C3-C10:0|GlcNII-C2prime-C12:0|GlcNII-C3prime-C10:0-secondary-C16:0|GlcNI-C1-AraN GlcNII-C1prime-AraN [extracellular] + 2-Acyl-sn-glycero-3-phosphocholine hexadecanoyl [periplasm] | several | - | PA1343 | -
Lipid A GlcNII C3-prime palmitoyltransferase (PE, outer leaflet of ourter membrane) | phosphatidylethanolamine dihexadecanoyl [periplasm] + Pseudomonas aeruginosa LPS common antigen||modified Lipid A|GlcNI-C2-C12:0-secondary-C12:0(2-OH)|GlcNI-C3-C10:0|GlcNII-C2prime-C12:0-secondary-C12:0|GlcNII-C3prime-C10:0|no AraN [extracellular] -> 2-Acyl-sn-glycero-3-phosphoethanolamine (n-C16:0) [periplasm] + Pseudomonas aeruginosa LPS common antigen||modified Lipid A|GlcNI-C2-C12:0-secondary-C12:0(2-OH)|GlcNI-C3-C10:0|GlcNII-C2prime-C12:0-secondary-C12:0|GlcNII-C3prime-C10:0-secondary-C16:0|no AraN [extracellular] | several | - | PA1343 | -
Lipid A GlcNI C3 C10:0(3-OH) hydrolysis | H2O [periplasm] + Pseudomonas aeruginosa LPS common antigen||modified Lipid A|GlcNI-C2-C12:0-secondary-C12:0(2-OH)|GlcNI-C3-C10:0|GlcNII-C2prime-C12:0-secondary-C12:0|GlcNII-C3prime-C10:0-secondary-C16:0|no AraN [extracellular] -> H+ [periplasm] + Pseudomonas aeruginosa LPS common antigen||modified Lipid A|GlcNI-C2-C12:0-secondary-C12:0(2-OH)|GlcNI-C3|GlcNII-C2prime-C12:0-secondary-C12:0|GlcNII-C3prime-C10:0-secondary-C16:0|no AraN [extracellular] + (R)-3-hydroxydecanoate [periplasm] | several | - | pagL | -
Lipid A GlcNII C3-prime palmitoyltransferase (PG, outer leaflet of ourter membrane) | Phosphatidylglycerol dihexadecanoyl [periplasm] + Pseudomonas aeruginosa LPS common antigen||modified Lipid A|GlcNI-C2-C12:0-secondary-C12:0(2-OH)|GlcNI-C3-C10:0|GlcNII-C2prime-C12:0-secondary-C12:0|GlcNII-C3prime-C10:0|no AraN [extracellular] -> 2-Acyl-sn-glycero-3-phosphoglycerol hexadecanoyl [periplasm] + Pseudomonas aeruginosa LPS common antigen||modified Lipid A|GlcNI-C2-C12:0-secondary-C12:0(2-OH)|GlcNI-C3-C10:0|GlcNII-C2prime-C12:0-secondary-C12:0|GlcNII-C3prime-C10:0-secondary-C16:0|no AraN [extracellular] | several | - | PA1343 | -
Lipid A GlcNII C3-prime palmitoyltransferase (PC, outer leaflet of ourter membrane) | Pseudomonas aeruginosa LPS common antigen||modified Lipid A|GlcNI-C2-C12:0-secondary-C12:0(2-OH)|GlcNI-C3-C10:0|GlcNII-C2prime-C12:0-secondary-C12:0|GlcNII-C3prime-C10:0|no AraN [extracellular] + 1,2-Dihexadecanoyl-sn-glycero-3-phosphocholine [periplasm] -> Pseudomonas aeruginosa LPS common antigen||modified Lipid A|GlcNI-C2-C12:0-secondary-C12:0(2-OH)|GlcNI-C3-C10:0|GlcNII-C2prime-C12:0-secondary-C12:0|GlcNII-C3prime-C10:0-secondary-C16:0|no AraN [extracellular] + 2-Acyl-sn-glycero-3-phosphocholine hexadecanoyl [periplasm] | several | - | PA1343 | -
Lipid A GlcNII C3-prime palmitoyltransferase (PE, outer leaflet of ourter membrane) | phosphatidylethanolamine dihexadecanoyl [periplasm] + Pseudomonas aeruginosa LPS common antigen||modified Lipid A|GlcNI-C2-C12:0-secondary-C12:0(2-OH)|GlcNI-C3-C10:0|GlcNII-C2prime-C12:0|GlcNII-C3prime-C10:0|GlcNII-C1prime-AraN [extracellular] -> 2-Acyl-sn-glycero-3-phosphoethanolamine (n-C16:0) [periplasm] + Pseudomonas aeruginosa LPS common antigen||modified Lipid A|GlcNI-C2-C12:0-secondary-C12:0(2-OH)|GlcNI-C3-C10:0|GlcNII-C2prime-C12:0|GlcNII-C3prime-C10:0-secondary-C16:0|GlcNII-C1prime-AraN [extracellular] | several | - | PA1343 | -
Lipid A GlcNI C3 C10:0(3-OH) hydrolysis | H2O [periplasm] + Pseudomonas aeruginosa LPS common antigen||modified Lipid A|GlcNI-C2-C12:0-secondary-C12:0(2-OH)|GlcNI-C3-C10:0|GlcNII-C2prime-C12:0|GlcNII-C3prime-C10:0-secondary-C16:0|GlcNII-C1prime-AraN [extracellular] -> H+ [periplasm] + Pseudomonas aeruginosa LPS common antigen||modified Lipid A|GlcNI-C2-C12:0-secondary-C12:0(2-OH)|GlcNI-C3|GlcNII-C2prime-C12:0|GlcNII-C3prime-C10:0-secondary-C16:0|GlcNII-C1prime-AraN [extracellular] + (R)-3-hydroxydecanoate [periplasm] | several | - | pagL | -
Lipid A GlcNII C3-prime palmitoyltransferase (PG, outer leaflet of ourter membrane) | Phosphatidylglycerol dihexadecanoyl [periplasm] + Pseudomonas aeruginosa LPS common antigen||modified Lipid A|GlcNI-C2-C12:0-secondary-C12:0(2-OH)|GlcNI-C3-C10:0|GlcNII-C2prime-C12:0|GlcNII-C3prime-C10:0|GlcNII-C1prime-AraN [extracellular] -> 2-Acyl-sn-glycero-3-phosphoglycerol hexadecanoyl [periplasm] + Pseudomonas aeruginosa LPS common antigen||modified Lipid A|GlcNI-C2-C12:0-secondary-C12:0(2-OH)|GlcNI-C3-C10:0|GlcNII-C2prime-C12:0|GlcNII-C3prime-C10:0-secondary-C16:0|GlcNII-C1prime-AraN [extracellular] | several | - | PA1343 | -
Lipid A GlcNII C3-prime palmitoyltransferase (PC, outer leaflet of ourter membrane) | Pseudomonas aeruginosa LPS common antigen||modified Lipid A|GlcNI-C2-C12:0-secondary-C12:0(2-OH)|GlcNI-C3-C10:0|GlcNII-C2prime-C12:0|GlcNII-C3prime-C10:0|GlcNII-C1prime-AraN [extracellular] + 1,2-Dihexadecanoyl-sn-glycero-3-phosphocholine [periplasm] -> Pseudomonas aeruginosa LPS common antigen||modified Lipid A|GlcNI-C2-C12:0-secondary-C12:0(2-OH)|GlcNI-C3-C10:0|GlcNII-C2prime-C12:0|GlcNII-C3prime-C10:0-secondary-C16:0|GlcNII-C1prime-AraN [extracellular] + 2-Acyl-sn-glycero-3-phosphocholine hexadecanoyl [periplasm] | several | - | PA1343 | -
Lipid A GlcNII C3-prime palmitoyltransferase (PE, outer leaflet of ourter membrane) | phosphatidylethanolamine dihexadecanoyl [periplasm] + Pseudomonas aeruginosa LPS common antigen||modified Lipid A|GlcNI-C2-C12:0|GlcNI-C3-C10:0|GlcNII-C2prime-C12:0-secondary-C12:0(2-OH)|GlcNII-C3prime-C10:0|GlcNII-C1prime-AraN [extracellular] -> 2-Acyl-sn-glycero-3-phosphoethanolamine (n-C16:0) [periplasm] + Pseudomonas aeruginosa LPS common antigen||modified Lipid A|GlcNI-C2-C12:0|GlcNI-C3-C10:0|GlcNII-C2prime-C12:0-secondary-C12:0(2-OH)|GlcNII-C3prime-C10:0-secondary-C16:0|GlcNII-C1prime-AraN [extracellular] | several | - | PA1343 | -
Lipid A GlcNI C3 C10:0(3-OH) hydrolysis | H2O [periplasm] + Pseudomonas aeruginosa LPS common antigen||modified Lipid A|GlcNI-C2-C12:0|GlcNI-C3-C10:0|GlcNII-C2prime-C12:0-secondary-C12:0(2-OH)|GlcNII-C3prime-C10:0-secondary-C16:0|GlcNII-C1prime-AraN [extracellular] -> H+ [periplasm] + Pseudomonas aeruginosa LPS common antigen||modified Lipid A|GlcNI-C2-C12:0|GlcNI-C3|GlcNII-C2prime-C12:0-secondary-C12:0(2-OH)|GlcNII-C3prime-C10:0-secondary-C16:0|GlcNII-C1prime-AraN [extracellular] + (R)-3-hydroxydecanoate [periplasm] | several | - | pagL | -
Lipid A GlcNII C3-prime palmitoyltransferase (PG, outer leaflet of ourter membrane) | Phosphatidylglycerol dihexadecanoyl [periplasm] + Pseudomonas aeruginosa LPS common antigen||modified Lipid A|GlcNI-C2-C12:0|GlcNI-C3-C10:0|GlcNII-C2prime-C12:0-secondary-C12:0(2-OH)|GlcNII-C3prime-C10:0|GlcNII-C1prime-AraN [extracellular] -> 2-Acyl-sn-glycero-3-phosphoglycerol hexadecanoyl [periplasm] + Pseudomonas aeruginosa LPS common antigen||modified Lipid A|GlcNI-C2-C12:0|GlcNI-C3-C10:0|GlcNII-C2prime-C12:0-secondary-C12:0(2-OH)|GlcNII-C3prime-C10:0-secondary-C16:0|GlcNII-C1prime-AraN [extracellular] | several | - | PA1343 | -
Lipid A GlcNII C3-prime palmitoyltransferase (PC, outer leaflet of ourter membrane) | Pseudomonas aeruginosa LPS common antigen||modified Lipid A|GlcNI-C2-C12:0|GlcNI-C3-C10:0|GlcNII-C2prime-C12:0-secondary-C12:0(2-OH)|GlcNII-C3prime-C10:0|GlcNII-C1prime-AraN [extracellular] + 1,2-Dihexadecanoyl-sn-glycero-3-phosphocholine [periplasm] -> Pseudomonas aeruginosa LPS common antigen||modified Lipid A|GlcNI-C2-C12:0|GlcNI-C3-C10:0|GlcNII-C2prime-C12:0-secondary-C12:0(2-OH)|GlcNII-C3prime-C10:0-secondary-C16:0|GlcNII-C1prime-AraN [extracellular] + 2-Acyl-sn-glycero-3-phosphocholine hexadecanoyl [periplasm] | several | - | PA1343 | -
Lipid A GlcNII C3-prime palmitoyltransferase (PE, outer leaflet of ourter membrane) | phosphatidylethanolamine dihexadecanoyl [periplasm] + Pseudomonas aeruginosa LPS common antigen||modified Lipid A|GlcNI-C2-C12:0|GlcNI-C3-C10:0|GlcNII-C2prime-C12:0-secondary-C12:0|GlcNII-C3prime-C10:0|GlcNI-C1-AraN [extracellular] -> 2-Acyl-sn-glycero-3-phosphoethanolamine (n-C16:0) [periplasm] + Pseudomonas aeruginosa LPS common antigen||modified Lipid A|GlcNI-C2-C12:0|GlcNI-C3-C10:0|GlcNII-C2prime-C12:0-secondary-C12:0|GlcNII-C3prime-C10:0-secondary-C16:0|GlcNI-C1-AraN [extracellular] | several | - | PA1343 | -
Lipid A GlcNI C3 C10:0(3-OH) hydrolysis | H2O [periplasm] + Pseudomonas aeruginosa LPS common antigen||modified Lipid A|GlcNI-C2-C12:0|GlcNI-C3-C10:0|GlcNII-C2prime-C12:0-secondary-C12:0|GlcNII-C3prime-C10:0-secondary-C16:0|GlcNI-C1-AraN [extracellular] -> H+ [periplasm] + Pseudomonas aeruginosa LPS common antigen||modified Lipid A|GlcNI-C2-C12:0|GlcNI-C3|GlcNII-C2prime-C12:0-secondary-C12:0|GlcNII-C3prime-C10:0-secondary-C16:0|GlcNI-C1-AraN [extracellular] + (R)-3-hydroxydecanoate [periplasm] | several | - | pagL | -
Lipid A GlcNII C3-prime palmitoyltransferase (PG, outer leaflet of ourter membrane) | Phosphatidylglycerol dihexadecanoyl [periplasm] + Pseudomonas aeruginosa LPS common antigen||modified Lipid A|GlcNI-C2-C12:0|GlcNI-C3-C10:0|GlcNII-C2prime-C12:0-secondary-C12:0|GlcNII-C3prime-C10:0|GlcNI-C1-AraN [extracellular] -> 2-Acyl-sn-glycero-3-phosphoglycerol hexadecanoyl [periplasm] + Pseudomonas aeruginosa LPS common antigen||modified Lipid A|GlcNI-C2-C12:0|GlcNI-C3-C10:0|GlcNII-C2prime-C12:0-secondary-C12:0|GlcNII-C3prime-C10:0-secondary-C16:0|GlcNI-C1-AraN [extracellular] | several | - | PA1343 | -
Lipid A GlcNII C3-prime palmitoyltransferase (PC, outer leaflet of ourter membrane) | Pseudomonas aeruginosa LPS common antigen||modified Lipid A|GlcNI-C2-C12:0|GlcNI-C3-C10:0|GlcNII-C2prime-C12:0-secondary-C12:0|GlcNII-C3prime-C10:0|GlcNI-C1-AraN [extracellular] + 1,2-Dihexadecanoyl-sn-glycero-3-phosphocholine [periplasm] -> Pseudomonas aeruginosa LPS common antigen||modified Lipid A|GlcNI-C2-C12:0|GlcNI-C3-C10:0|GlcNII-C2prime-C12:0-secondary-C12:0|GlcNII-C3prime-C10:0-secondary-C16:0|GlcNI-C1-AraN [extracellular] + 2-Acyl-sn-glycero-3-phosphocholine hexadecanoyl [periplasm] | several | - | PA1343 | -
Lipid A GlcNII C3-prime palmitoyltransferase (PE, outer leaflet of ourter membrane) | phosphatidylethanolamine dihexadecanoyl [periplasm] + Pseudomonas aeruginosa LPS common antigen||modified Lipid A|GlcNI-C2-C12:0-secondary-C12:0(2-OH)|GlcNI-C3-C10:0|GlcNII-C2prime-C12:0-secondary-C12:0(2-OH)|GlcNII-C3prime-C10:0|GlcNI-C1-AraN [extracellular] -> 2-Acyl-sn-glycero-3-phosphoethanolamine (n-C16:0) [periplasm] + Pseudomonas aeruginosa LPS common antigen||modified Lipid A|GlcNI-C2-C12:0-secondary-C12:0(2-OH)|GlcNI-C3-C10:0|GlcNII-C2prime-C12:0-secondary-C12:0(2-OH)|GlcNII-C3prime-C10:0-secondary-C16:0|GlcNI-C1-AraN [extracellular] | several | - | PA1343 | -
Lipid A GlcNI C3 C10:0(3-OH) hydrolysis | H2O [periplasm] + Pseudomonas aeruginosa LPS common antigen||modified Lipid A|GlcNI-C2-C12:0-secondary-C12:0(2-OH)|GlcNI-C3-C10:0|GlcNII-C2prime-C12:0-secondary-C12:0(2-OH)|GlcNII-C3prime-C10:0-secondary-C16:0|GlcNI-C1-AraN [extracellular] -> H+ [periplasm] + Pseudomonas aeruginosa LPS common antigen||modified Lipid A|GlcNI-C2-C12:0-secondary-C12:0(2-OH)|GlcNI-C3|GlcNII-C2prime-C12:0-secondary-C12:0(2-OH)|GlcNII-C3prime-C10:0-secondary-C16:0|GlcNI-C1-AraN [extracellular] + (R)-3-hydroxydecanoate [periplasm] | several | - | pagL | -
Lipid A GlcNII C3-prime palmitoyltransferase (PG, outer leaflet of ourter membrane) | Phosphatidylglycerol dihexadecanoyl [periplasm] + Pseudomonas aeruginosa LPS common antigen||modified Lipid A|GlcNI-C2-C12:0-secondary-C12:0(2-OH)|GlcNI-C3-C10:0|GlcNII-C2prime-C12:0-secondary-C12:0(2-OH)|GlcNII-C3prime-C10:0|GlcNI-C1-AraN [extracellular] -> 2-Acyl-sn-glycero-3-phosphoglycerol hexadecanoyl [periplasm] + Pseudomonas aeruginosa LPS common antigen||modified Lipid A|GlcNI-C2-C12:0-secondary-C12:0(2-OH)|GlcNI-C3-C10:0|GlcNII-C2prime-C12:0-secondary-C12:0(2-OH)|GlcNII-C3prime-C10:0-secondary-C16:0|GlcNI-C1-AraN [extracellular] | several | - | PA1343 | -
Lipid A GlcNII C3-prime palmitoyltransferase (PC, outer leaflet of ourter membrane) | Pseudomonas aeruginosa LPS common antigen||modified Lipid A|GlcNI-C2-C12:0-secondary-C12:0(2-OH)|GlcNI-C3-C10:0|GlcNII-C2prime-C12:0-secondary-C12:0(2-OH)|GlcNII-C3prime-C10:0|GlcNI-C1-AraN [extracellular] + 1,2-Dihexadecanoyl-sn-glycero-3-phosphocholine [periplasm] -> Pseudomonas aeruginosa LPS common antigen||modified Lipid A|GlcNI-C2-C12:0-secondary-C12:0(2-OH)|GlcNI-C3-C10:0|GlcNII-C2prime-C12:0-secondary-C12:0(2-OH)|GlcNII-C3prime-C10:0-secondary-C16:0|GlcNI-C1-AraN [extracellular] + 2-Acyl-sn-glycero-3-phosphocholine hexadecanoyl [periplasm] | several | - | PA1343 | -
Lipid A GlcNII C3-prime palmitoyltransferase (PE, outer leaflet of ourter membrane) | phosphatidylethanolamine dihexadecanoyl [periplasm] + Pseudomonas aeruginosa LPS common antigen||modified Lipid A|GlcNI-C2-C12:0-secondary-C12:0|GlcNI-C3-C10:0|GlcNII-C2prime-C12:0-secondary-C12:0(2-OH)|GlcNII-C3prime-C10:0|no AraN [extracellular] -> 2-Acyl-sn-glycero-3-phosphoethanolamine (n-C16:0) [periplasm] + Pseudomonas aeruginosa LPS common antigen||modified Lipid A|GlcNI-C2-C12:0-secondary-C12:0|GlcNI-C3-C10:0|GlcNII-C2prime-C12:0-secondary-C12:0(2-OH)|GlcNII-C3prime-C10:0-secondary-C16:0|no AraN [extracellular] | several | - | PA1343 | -
Lipid A GlcNI C3 C10:0(3-OH) hydrolysis | H2O [periplasm] + Pseudomonas aeruginosa LPS common antigen||modified Lipid A|GlcNI-C2-C12:0-secondary-C12:0|GlcNI-C3-C10:0|GlcNII-C2prime-C12:0-secondary-C12:0(2-OH)|GlcNII-C3prime-C10:0-secondary-C16:0|no AraN [extracellular] -> H+ [periplasm] + Pseudomonas aeruginosa LPS common antigen||modified Lipid A|GlcNI-C2-C12:0-secondary-C12:0|GlcNI-C3|GlcNII-C2prime-C12:0-secondary-C12:0(2-OH)|GlcNII-C3prime-C10:0-secondary-C16:0|no AraN [extracellular] + (R)-3-hydroxydecanoate [periplasm] | several | - | pagL | -
Lipid A GlcNII C3-prime palmitoyltransferase (PG, outer leaflet of ourter membrane) | Phosphatidylglycerol dihexadecanoyl [periplasm] + Pseudomonas aeruginosa LPS common antigen||modified Lipid A|GlcNI-C2-C12:0-secondary-C12:0|GlcNI-C3-C10:0|GlcNII-C2prime-C12:0-secondary-C12:0(2-OH)|GlcNII-C3prime-C10:0|no AraN [extracellular] -> 2-Acyl-sn-glycero-3-phosphoglycerol hexadecanoyl [periplasm] + Pseudomonas aeruginosa LPS common antigen||modified Lipid A|GlcNI-C2-C12:0-secondary-C12:0|GlcNI-C3-C10:0|GlcNII-C2prime-C12:0-secondary-C12:0(2-OH)|GlcNII-C3prime-C10:0-secondary-C16:0|no AraN [extracellular] | several | - | PA1343 | -
Lipid A GlcNII C3-prime palmitoyltransferase (PC, outer leaflet of ourter membrane) | Pseudomonas aeruginosa LPS common antigen||modified Lipid A|GlcNI-C2-C12:0-secondary-C12:0|GlcNI-C3-C10:0|GlcNII-C2prime-C12:0-secondary-C12:0(2-OH)|GlcNII-C3prime-C10:0|no AraN [extracellular] + 1,2-Dihexadecanoyl-sn-glycero-3-phosphocholine [periplasm] -> Pseudomonas aeruginosa LPS common antigen||modified Lipid A|GlcNI-C2-C12:0-secondary-C12:0|GlcNI-C3-C10:0|GlcNII-C2prime-C12:0-secondary-C12:0(2-OH)|GlcNII-C3prime-C10:0-secondary-C16:0|no AraN [extracellular] + 2-Acyl-sn-glycero-3-phosphocholine hexadecanoyl [periplasm] | several | - | PA1343 | -
Lipid A GlcNII C3-prime palmitoyltransferase (PE, outer leaflet of ourter membrane) | phosphatidylethanolamine dihexadecanoyl [periplasm] + Pseudomonas aeruginosa LPS common antigen||modified Lipid A|GlcNI-C2-C12:0-secondary-C12:0(2-OH)|GlcNI-C3-C10:0|GlcNII-C2prime-C12:0|GlcNII-C3prime-C10:0|no AraN [extracellular] -> 2-Acyl-sn-glycero-3-phosphoethanolamine (n-C16:0) [periplasm] + Pseudomonas aeruginosa LPS common antigen||modified Lipid A|GlcNI-C2-C12:0-secondary-C12:0(2-OH)|GlcNI-C3-C10:0|GlcNII-C2prime-C12:0|GlcNII-C3prime-C10:0-secondary-C16:0|no AraN [extracellular] | several | - | PA1343 | -
Lipid A GlcNI C3 C10:0(3-OH) hydrolysis | H2O [periplasm] + Pseudomonas aeruginosa LPS common antigen||modified Lipid A|GlcNI-C2-C12:0-secondary-C12:0(2-OH)|GlcNI-C3-C10:0|GlcNII-C2prime-C12:0|GlcNII-C3prime-C10:0-secondary-C16:0|no AraN [extracellular] -> H+ [periplasm] + Pseudomonas aeruginosa LPS common antigen||modified Lipid A|GlcNI-C2-C12:0-secondary-C12:0(2-OH)|GlcNI-C3|GlcNII-C2prime-C12:0|GlcNII-C3prime-C10:0-secondary-C16:0|no AraN [extracellular] + (R)-3-hydroxydecanoate [periplasm] | several | - | pagL | -
Lipid A GlcNII C3-prime palmitoyltransferase (PG, outer leaflet of ourter membrane) | Phosphatidylglycerol dihexadecanoyl [periplasm] + Pseudomonas aeruginosa LPS common antigen||modified Lipid A|GlcNI-C2-C12:0-secondary-C12:0(2-OH)|GlcNI-C3-C10:0|GlcNII-C2prime-C12:0|GlcNII-C3prime-C10:0|no AraN [extracellular] -> 2-Acyl-sn-glycero-3-phosphoglycerol hexadecanoyl [periplasm] + Pseudomonas aeruginosa LPS common antigen||modified Lipid A|GlcNI-C2-C12:0-secondary-C12:0(2-OH)|GlcNI-C3-C10:0|GlcNII-C2prime-C12:0|GlcNII-C3prime-C10:0-secondary-C16:0|no AraN [extracellular] | several | - | PA1343 | -
Lipid A GlcNII C3-prime palmitoyltransferase (PC, outer leaflet of ourter membrane) | Pseudomonas aeruginosa LPS common antigen||modified Lipid A|GlcNI-C2-C12:0-secondary-C12:0(2-OH)|GlcNI-C3-C10:0|GlcNII-C2prime-C12:0|GlcNII-C3prime-C10:0|no AraN [extracellular] + 1,2-Dihexadecanoyl-sn-glycero-3-phosphocholine [periplasm] -> Pseudomonas aeruginosa LPS common antigen||modified Lipid A|GlcNI-C2-C12:0-secondary-C12:0(2-OH)|GlcNI-C3-C10:0|GlcNII-C2prime-C12:0|GlcNII-C3prime-C10:0-secondary-C16:0|no AraN [extracellular] + 2-Acyl-sn-glycero-3-phosphocholine hexadecanoyl [periplasm] | several | - | PA1343 | -
Lipid A GlcNII C3-prime palmitoyltransferase (PE, outer leaflet of ourter membrane) | phosphatidylethanolamine dihexadecanoyl [periplasm] + Pseudomonas aeruginosa LPS common antigen||modified Lipid A|GlcNI-C2-C12:0-secondary-C12:0|GlcNI-C3-C10:0|GlcNII-C2prime-C12:0-secondary-C12:0(2-OH)|GlcNII-C3prime-C10:0|GlcNII-C1prime-AraN [extracellular] -> 2-Acyl-sn-glycero-3-phosphoethanolamine (n-C16:0) [periplasm] + Pseudomonas aeruginosa LPS common antigen||modified Lipid A|GlcNI-C2-C12:0-secondary-C12:0|GlcNI-C3-C10:0|GlcNII-C2prime-C12:0-secondary-C12:0(2-OH)|GlcNII-C3prime-C10:0-secondary-C16:0|GlcNII-C1prime-AraN [extracellular] | several | - | PA1343 | -
Lipid A GlcNI C3 C10:0(3-OH) hydrolysis | H2O [periplasm] + Pseudomonas aeruginosa LPS common antigen||modified Lipid A|GlcNI-C2-C12:0-secondary-C12:0|GlcNI-C3-C10:0|GlcNII-C2prime-C12:0-secondary-C12:0(2-OH)|GlcNII-C3prime-C10:0-secondary-C16:0|GlcNII-C1prime-AraN [extracellular] -> H+ [periplasm] + Pseudomonas aeruginosa LPS common antigen||modified Lipid A|GlcNI-C2-C12:0-secondary-C12:0|GlcNI-C3|GlcNII-C2prime-C12:0-secondary-C12:0(2-OH)|GlcNII-C3prime-C10:0-secondary-C16:0|GlcNII-C1prime-AraN [extracellular] + (R)-3-hydroxydecanoate [periplasm] | several | - | pagL | -
Lipid A GlcNII C3-prime palmitoyltransferase (PG, outer leaflet of ourter membrane) | Phosphatidylglycerol dihexadecanoyl [periplasm] + Pseudomonas aeruginosa LPS common antigen||modified Lipid A|GlcNI-C2-C12:0-secondary-C12:0|GlcNI-C3-C10:0|GlcNII-C2prime-C12:0-secondary-C12:0(2-OH)|GlcNII-C3prime-C10:0|GlcNII-C1prime-AraN [extracellular] -> 2-Acyl-sn-glycero-3-phosphoglycerol hexadecanoyl [periplasm] + Pseudomonas aeruginosa LPS common antigen||modified Lipid A|GlcNI-C2-C12:0-secondary-C12:0|GlcNI-C3-C10:0|GlcNII-C2prime-C12:0-secondary-C12:0(2-OH)|GlcNII-C3prime-C10:0-secondary-C16:0|GlcNII-C1prime-AraN [extracellular] | several | - | PA1343 | -
Lipid A GlcNII C3-prime palmitoyltransferase (PC, outer leaflet of ourter membrane) | Pseudomonas aeruginosa LPS common antigen||modified Lipid A|GlcNI-C2-C12:0-secondary-C12:0|GlcNI-C3-C10:0|GlcNII-C2prime-C12:0-secondary-C12:0(2-OH)|GlcNII-C3prime-C10:0|GlcNII-C1prime-AraN [extracellular] + 1,2-Dihexadecanoyl-sn-glycero-3-phosphocholine [periplasm] -> Pseudomonas aeruginosa LPS common antigen||modified Lipid A|GlcNI-C2-C12:0-secondary-C12:0|GlcNI-C3-C10:0|GlcNII-C2prime-C12:0-secondary-C12:0(2-OH)|GlcNII-C3prime-C10:0-secondary-C16:0|GlcNII-C1prime-AraN [extracellular] + 2-Acyl-sn-glycero-3-phosphocholine hexadecanoyl [periplasm] | several | - | PA1343 | -
Lipid A GlcNII C3-prime palmitoyltransferase (PE, outer leaflet of ourter membrane) | phosphatidylethanolamine dihexadecanoyl [periplasm] + Pseudomonas aeruginosa LPS common antigen||modified Lipid A|GlcNI-C2-C12:0|GlcNI-C3-C10:0|GlcNII-C2prime-C12:0|GlcNII-C3prime-C10:0|GlcNII-C1prime-AraN [extracellular] -> 2-Acyl-sn-glycero-3-phosphoethanolamine (n-C16:0) [periplasm] + Pseudomonas aeruginosa LPS common antigen||modified Lipid A|GlcNI-C2-C12:0|GlcNI-C3-C10:0|GlcNII-C2prime-C12:0|GlcNII-C3prime-C10:0-secondary-C16:0|GlcNII-C1prime-AraN [extracellular] | several | - | PA1343 | -
Lipid A GlcNI C3 C10:0(3-OH) hydrolysis | H2O [periplasm] + Pseudomonas aeruginosa LPS common antigen||modified Lipid A|GlcNI-C2-C12:0|GlcNI-C3-C10:0|GlcNII-C2prime-C12:0|GlcNII-C3prime-C10:0-secondary-C16:0|GlcNII-C1prime-AraN [extracellular] -> H+ [periplasm] + Pseudomonas aeruginosa LPS common antigen||modified Lipid A|GlcNI-C2-C12:0|GlcNI-C3|GlcNII-C2prime-C12:0|GlcNII-C3prime-C10:0-secondary-C16:0|GlcNII-C1prime-AraN [extracellular] + (R)-3-hydroxydecanoate [periplasm] | several | - | pagL | -
Lipid A GlcNII C3-prime palmitoyltransferase (PG, outer leaflet of ourter membrane) | Phosphatidylglycerol dihexadecanoyl [periplasm] + Pseudomonas aeruginosa LPS common antigen||modified Lipid A|GlcNI-C2-C12:0|GlcNI-C3-C10:0|GlcNII-C2prime-C12:0|GlcNII-C3prime-C10:0|GlcNII-C1prime-AraN [extracellular] -> 2-Acyl-sn-glycero-3-phosphoglycerol hexadecanoyl [periplasm] + Pseudomonas aeruginosa LPS common antigen||modified Lipid A|GlcNI-C2-C12:0|GlcNI-C3-C10:0|GlcNII-C2prime-C12:0|GlcNII-C3prime-C10:0-secondary-C16:0|GlcNII-C1prime-AraN [extracellular] | several | - | PA1343 | -
Lipid A GlcNII C3-prime palmitoyltransferase (PC, outer leaflet of ourter membrane) | Pseudomonas aeruginosa LPS common antigen||modified Lipid A|GlcNI-C2-C12:0|GlcNI-C3-C10:0|GlcNII-C2prime-C12:0|GlcNII-C3prime-C10:0|GlcNII-C1prime-AraN [extracellular] + 1,2-Dihexadecanoyl-sn-glycero-3-phosphocholine [periplasm] -> Pseudomonas aeruginosa LPS common antigen||modified Lipid A|GlcNI-C2-C12:0|GlcNI-C3-C10:0|GlcNII-C2prime-C12:0|GlcNII-C3prime-C10:0-secondary-C16:0|GlcNII-C1prime-AraN [extracellular] + 2-Acyl-sn-glycero-3-phosphocholine hexadecanoyl [periplasm] | several | - | PA1343 | -

Subsystem: Lipopolysaccharide biosynthesis